Path2Models BMID000000142727: Benzoxazinoid biosynthesis
Organism: Streptococcus thermophilus JIM 8232
1 reaction and 1 gene.
The model assigns no subsystems; reactions are grouped by the KEGG pathway of their KEGG reaction, so a group may be only a fragment of its pathway. Arrows are two-way because the pipeline did not curate directions.

reaction | equation | compartment | EC | gene rule | PMID
(1S,2R)-1-C-(indol-3-yl)glycerol 3-phosphate D-glyceraldehyde-3-phosphate-lyase | indole + D-glyceraldehyde 3-phosphate <-> (1S,2R)-1-C-(indol-3-yl)glycerol 3-phosphate(2-) | intracellular | 4.1.2.8, 4.2.1.20 | STH8232_1828 | -